374_genome (pavan-kumar-s/community_modelling): mycolyl-arabinogalactan-peptidoglycan complex biosynthesis
Organism: an organism or community that the file does not name
4 reactions and 3 genes.

1. UDPglucose 4-epimerase, EC 5.1.3.2
   UDP-glucose <=> UDP-galactose  (cytosol)
   Genes: NODE_1_21621_20593

2. UDP-D-galactopyranose furanomutase, EC 5.4.99.9
   UDP-galactose <=> UDP-D-galacto-1,4-furanose  (cytosol)
   Genes: NODE_2_130377_131477 or NODE_2_281298_280147

3. UDP-N-acetyl-D-glucosamine 4-epimerase, EC 5.1.3.7
   UDP-N-acetylglucosamine <=> UDP-N-acetyl-D-galactosamine  (cytosol)
   Genes: NODE_1_21621_20593

4. dTDPglucose 4-epimerase, EC 5.1.3.2
   dTDPglucose <=> dTDP-galactose  (cytosol)
   Genes: NODE_1_21621_20593

Genes: NODE_1_21621_20593, NODE_2_130377_131477, NODE_2_281298_280147